One subsystem of GCA_025147485.1 (dienerlab/2026_strain_course), a genome-scale metabolic model of an organism or community that the file does not name: 20 reactions and 10 genes.

1. Succinyl-CoA:L-homoserine O-succinyltransferase, EC 2.3.1.46
   Succinyl-CoA + L-Homoserine -> CoA + O-Succinyl-L-homoserine  (cytosol)
   Genes: CP102263_1_1374
   KEGG R01777; MetaNetX MNXR100741

2. O-Succinyl-L-homoserine succinate-lyase (adding cysteine), EC 2.5.1.48
   H+ + Succinate + Cystathionine <-> L-Cysteine + O-Succinyl-L-homoserine  (cytosol)
   Genes: CP102263_1_2073 or CP102263_1_3656
   KEGG R02508; MetaNetX MNXR107552

3. L-Cysteine hydrogen-sulfide-lyase (deaminating; pyruvate-forming), EC 4.4.1.1, 4.4.1.28
   H2O + L-Cysteine -> Pyruvate + H+ + NH3 + H2S  (cytosol)
   Genes: CP102263_1_1627 or CP102263_1_1900 or CP102263_1_2073 or CP102263_1_2168 or CP102263_1_2575 or CP102263_1_3656 or CP102263_1_3750 or CP102263_1_850
   KEGG R00782; MetaNetX MNXR96994

4. L-Cystine L-Cysteine-lyase (deaminating), EC 4.4.1.1, 4.4.1.28
   H2O + L-Cystine <-> Pyruvate + NH3 + Thiocysteine  (cytosol)
   Genes: CP102263_1_1627 or CP102263_1_1900 or CP102263_1_2073 or CP102263_1_2168 or CP102263_1_2575 or CP102263_1_3656 or CP102263_1_3750 or CP102263_1_850
   KEGG R02408; MetaNetX MNXR96943

5. O4-succinyl-L-homoserine:hydrogen sulfide S-(3-amino-3-carboxypropyl)transferase, EC 2.5.1.48
   H2S + O-Succinyl-L-homoserine <-> Succinate + Homocysteine  (cytosol)
   Genes: CP102263_1_2073 or CP102263_1_3656
   KEGG R01288; MetaNetX MNXR104382

6. O4-succinyl-L-homoserine:L-selenocysteine Se-(3-amino-3-carboxypropyl)transferase, EC 2.5.1.48
   Selenocysteine + O-Succinylhomoserine <-> H+ + Succinate + Selenocystathionine  (cytosol)
   Genes: CP102263_1_2073 or CP102263_1_3656

7. O-Succinyl-L-homoserine succinate-lyase (adding cysteine), EC 2.5.1.48
   L-Cysteine + O-Succinyl-L-homoserine <-> H+ + Succinate + (2R)-2-azaniumyl-4-{[(2R)-2-azaniumyl-2-carboxylatoethyl]sulfanyl}butanoate  (cytosol)
   Genes: CP102263_1_2073 or CP102263_1_3656

8. L-cystathionine L-homocysteine-lyase (deaminating; pyruvate-forming), EC 4.4.1.13
   H2O + (2R)-2-azaniumyl-4-{[(2R)-2-azaniumyl-2-carboxylatoethyl]sulfanyl}butanoate -> Pyruvate + NH3 + Homocysteine  (cytosol)
   Genes: CP102263_1_1627 or CP102263_1_2073 or CP102263_1_2575 or CP102263_1_3656

9. 5-Methyltetrahydrofolate:L-homocysteine S-methyltransferase, EC 2.1.1.13
   Homocysteine + 5-Methyltetrahydrofolate -> L-Methionine + Tetrahydrofolate  (cytosol)
   Genes: CP102263_1_3543
   KEGG R00946; MetaNetX MNXR101481

10. 5-Methyltetrahydropteroyltri-L-glutamate:L-homocysteine S-methyltransferase, EC 2.1.1.14
   Homocysteine + 5-Methyltetrahydropteroyltri-L-glutamate -> L-Methionine + Tetrahydropteroyltri-L-glutamate  (cytosol)
   KEGG R04405; MetaNetX MNXR101555

11. 5-methyltetrahydropteroyltri-L-glutamate:L-selenohomocysteine Se-methyltransferase, EC 2.1.1.13
   5-Methyltetrahydropteroyltri-L-glutamate + Selenohomocysteine <-> Tetrahydropteroyltri-L-glutamate + Selenomethionine  (cytosol)
   Genes: CP102263_1_3543

12. Selenocystathionine L-homocysteine-lyase (deaminating), EC 4.4.1.13
   H2O + Selenocystathionine -> Pyruvate + NH3 + Selenohomocysteine  (cytosol)
   Genes: CP102263_1_1627 or CP102263_1_2073 or CP102263_1_2575 or CP102263_1_3656
   KEGG R04941; MetaNetX MNXR104316

13. O-Acetylhomoserine succinate-lyase (adding cysteine), EC 2.5.1.48
   Selenocysteine + O-Acetylhomoserine <-> H+ + Acetate + Selenocystathionine  (cytosol)
   Genes: CP102263_1_2073 or CP102263_1_3656

14. O-Acetyl-L-homoserine succinate-lyase (adding cysteine), EC 2.5.1.48
   O-Acetyl-L-homoserine + L-Cysteine <-> H+ + Acetate + Cystathionine  (cytosol)
   Genes: CP102263_1_2073 or CP102263_1_3656

15. Cystathionine L-homocysteine-lyase (deaminating), EC 4.4.1.13
   H2O + Cystathionine -> Pyruvate + NH3 + Homocysteine  (cytosol)
   Genes: CP102263_1_1627 or CP102263_1_2073 or CP102263_1_2575 or CP102263_1_3656

16. O-phosphorylhomoserine:selenocysteine Se-(3-amino-3-carboxypropyl)transferase, EC 2.5.1.48
   Selenocysteine + O-Phosphorylhomoserine <-> H+ + Phosphate + Selenocystathionine  (cytosol)
   Genes: CP102263_1_2073 or CP102263_1_3656
   KEGG R04944; MetaNetX MNXR109239

17. O-succinylhomoserine lyase (methanethiol), EC 2.5.1.48
   MTTL + O-Succinyl-L-homoserine -> H+ + L-Methionine + Succinate  (cytosol)
   Genes: CP102263_1_2073 or CP102263_1_3656

18. S-Alkyl-L-cysteine alkylthiol-lyase (deaminating), EC 4.4.1.13
   H+ + H2O + S-Alkyl-L-cysteine -> Pyruvate + NH3 + Alkyl thiol  (cytosol)
   Genes: CP102263_1_1627 or CP102263_1_2073 or CP102263_1_2575 or CP102263_1_3656
   KEGG R02953; MetaNetX MNXR107849

19. RS-CH2-CH(NH3+)COO- thiol-lyase (deaminating), EC 4.4.1.13
   H+ + H2O + S-Aryl-L-cysteine -> Pyruvate + NH3 + RSH  (cytosol)
   Genes: CP102263_1_1627 or CP102263_1_2073 or CP102263_1_2575 or CP102263_1_3656
   KEGG R03528; MetaNetX MNXR108231

20. O-phosphorylhomoserine:selenocysteine Se-(3-amino-3-carboxypropyl)transferase, EC 2.5.1.48
   O-Phospho-L-homoserine + Selenocysteine -> Phosphate + Selenocystathionine  (cytosol)
   Genes: CP102263_1_2073 or CP102263_1_3656

Genes: CP102263_1_1627, CP102263_1_1900, CP102263_1_2073, CP102263_1_2168, CP102263_1_2575, CP102263_1_3656, CP102263_1_3750, CP102263_1_850, CP102263_1_3543, CP102263_1_1374

Subsystem: L-methionine biosynthesis I